AGORA 1.03 Bacteroides xylanisolvens SD CC 1b: Aminosugar metabolism
Organism: Bacteroides xylanisolvens SD CC 1b
17 reactions and 36 genes.

reaction | equation | compartment | EC | gene rule | PMID
Hexosaminidase | N,N-diacetylchitobiose + H2O ⇌ 2 N-acetyl-D-glucosamine | cytosol | 3.2.1.52 | (702447.3.peg.114 and 702447.3.peg.4163) or (702447.3.peg.129 and 702447.3.peg.130 and 702447.3.peg.1720 and 702447.3.peg.1721 and 702447.3.peg.350 and 702447.3.peg.4692) or 702447.3.peg.2100 or (702447.3.peg.3926 and 702447.3.peg.3927) or 702447.3.peg.4399 | -
N-Acetylglucosamine 2-Epimerase | N-acetyl-D-glucosamine ⇌ N-acetyl-D-mannosamine | cytosol | 5.1.3.8 | 702447.3.peg.2059 or 702447.3.peg.2740 | -
N-acetylneuraminate synthase | N-acetyl-D-mannosamine + H2O + Phosphoenolpyruvate → N-acetylneuraminate + phosphate | cytosol | - | 702447.3.peg.730 | -
CMP Sialic Acid Synthase | N-acetylneuraminate + CTP → CMP-N-acetyl-beta-neuraminate(2-) + Diphosphate | cytosol | - | 702447.3.peg.731 | -
UDP-N-acetyl-D-glucosamine 2-epimerase (Hydrolysis) | H2O + UDP-N-acetyl-alpha-D-glucosamine(2-) ⇌ N-acetyl-D-mannosamine + H+ + UDP | cytosol | 3.2.1.183, 5.1.3.14, 5.1.3.7 | 702447.3.peg.1903 or 702447.3.peg.727 | -
N-Acetylglucosamine Kinase | N-acetyl-D-glucosamine + ATP → N-acetyl-D-glucosamine 6-phosphate(2-) + ADP + H+ | cytosol | 2.7.1.59 | - | -
N-Acetylglucosamine-6-Phosphate Deacetylase | N-acetyl-D-glucosamine 6-phosphate(2-) + H2O → acetate + D-Glucosamine 6-phosphate | cytosol | 3.5.1.25 | (702447.3.peg.2747 and 702447.3.peg.2748) or 702447.3.peg.4648 | -
Glucosamine-6-Phosphate Deaminase | D-Glucosamine 6-phosphate + H2O → D-Fructose 6-phosphate + Ammonium | cytosol | 3.5.99.6 | (702447.3.peg.2400 and 702447.3.peg.4647) or 702447.3.peg.2508 | -
Glutamine-Fructose-6-Phosphate Transaminase | D-Fructose 6-phosphate + L-glutamine → D-Glucosamine 6-phosphate + L-glutamate(1-) | cytosol | 2.6.1.16 | 702447.3.peg.901 | -
CDPglucose 4,6-hydro-lyase | CDPglucose → CDP-4-dehydro-6-deoxy-D-glucose + H2O | cytosol | - | 702447.3.peg.4804 | -
UDP-N-Acetylglucosamine Diphosphorylase | N-Acetyl-D-glucosamine 1-phosphate + H+ + UTP → Diphosphate + UDP-N-acetyl-alpha-D-glucosamine(2-) | cytosol | 2.7.7.23 | 702447.3.peg.867 | -
UDP-N-acetylglucosamine 2-epimerase | UDP-N-acetyl-alpha-D-glucosamine(2-) ⇌ UDP-N-acetyl-D-mannosamine | cytosol | 5.1.3.14 | 702447.3.peg.1903 or 702447.3.peg.727 | -
beta-1,4-N-acetylmannosaminyltransferase | UDP-N-acetyl-D-mannosamine + Undecaprenyl diphospho N-acetyl-glucosamine ⇌ N-Acetyl-beta-D-mannosaminyl-1,4-N-acetyl-D- glucosaminyldiphosphoundecaprenol + H+ + UDP | cytosol | - | 702447.3.peg.1211 | -
UDP-N-Acetylglucosamine 4-Epimerase | UDP-N-acetyl-alpha-D-glucosamine(2-) ⇌ UDP-N-acetyl-D-galactosamine(2-) | cytosol | 5.1.3.2, 5.1.3.7 | 702447.3.peg.1854 or 702447.3.peg.4805 or 702447.3.peg.760 | -
UDP-N-acetylglucosamine acyltransferase | (R)-3-Hydroxytetradecanoyl-[acyl-carrier protein] + UDP-N-acetyl-alpha-D-glucosamine(2-) ⇌ acyl carrier protein + UDP-3-O-(3-hydroxytetradecanoyl)-N-acetylglucosamine | cytosol | 2.3.1.129 | 702447.3.peg.1759 or 702447.3.peg.3719 | -
UDP-N-acetylglucosamine 1-carboxyvinyltransferase (EC 2.5.1.7) | Phosphoenolpyruvate + UDP-N-acetyl-alpha-D-glucosamine(2-) ⇌ phosphate + UDP-N-acetyl-3-O-(1-carboxyvinyl)-D-glucosamine | cytosol | 2.5.1.7 | 702447.3.peg.2780 | -
UDPgalactopyranose mutase | UDP-D-galactose(2-) → UDP-D-galacto-1,4-furanose | cytosol | 5.4.99.9 | 702447.3.peg.2615 and 702447.3.peg.4806 | -

Genes: 702447.3.peg.2059, 702447.3.peg.2740, 702447.3.peg.730, 702447.3.peg.2747, 702447.3.peg.2748, 702447.3.peg.4648, 702447.3.peg.114, 702447.3.peg.4163, 702447.3.peg.129, 702447.3.peg.130, 702447.3.peg.1720, 702447.3.peg.1721, 702447.3.peg.350, 702447.3.peg.4692, 702447.3.peg.2100, 702447.3.peg.3926, 702447.3.peg.3927, 702447.3.peg.4399, 702447.3.peg.4804, 702447.3.peg.731, 702447.3.peg.2400, 702447.3.peg.4647, 702447.3.peg.2508, 702447.3.peg.901, 702447.3.peg.1211, 702447.3.peg.1903, 702447.3.peg.727, 702447.3.peg.1854, 702447.3.peg.4805, 702447.3.peg.760, 702447.3.peg.1759, 702447.3.peg.3719, 702447.3.peg.2780, 702447.3.peg.867, 702447.3.peg.2615, 702447.3.peg.4806